A KEGG organism pathway
Organism: Helicobacter pylori UM066 (Prokaryotes > Bacteria > Campylobacterota > Helicobacter)
The steps and any description are KEGG's general ones. This genome's genes are matched to them by orthology.

Reaction sequence 1 (genes listed for only part of it)
(1) L-Aspartate => Iminoaspartate. Reaction R00481 or R07410 or R07407. No gene is listed for this step.
(2) Iminoaspartate => Quinolinate. Quinolinate + 2 H2O + Orthophosphate <=> Iminoaspartate + Glycerone phosphate (R04292, EC 2.5.1.72). Catalysed by quinolinate synthase: K751_07530.
(3) Quinolinate => Nicotinate D-ribonucleotide. Nicotinate D-ribonucleotide + Diphosphate + CO2 <=> Quinolinate + 5-Phospho-alpha-D-ribose 1-diphosphate (R03348, EC 2.4.2.19). Catalysed by nicotinate-nucleotide pyrophosphorylase (carboxylating): K751_07525.
(4) Nicotinate D-ribonucleotide <=> Deamino-NAD+. ATP + Nicotinate D-ribonucleotide <=> Diphosphate + Deamino-NAD+ (R03005, EC 2.7.7.18). Catalysed by nicotinate-nucleotide adenylyltransferase: K751_00940.
(5) Deamino-NAD+ => NAD+. ATP + Deamino-NAD+ + Ammonia <=> AMP + Diphosphate + NAD+ (R00189, EC 6.3.1.5). Catalysed by NAD+ synthase: K751_05800.

Further reactions
Nicotinate D-ribonucleotide => Nicotinate D-ribonucleoside. Nicotinate D-ribonucleotide + H2O <=> Nicotinate D-ribonucleoside + Orthophosphate (R03346, EC 3.1.3.5). Catalysed by 5'/3'-nucleotidase: K751_02805.
Nicotinate D-ribonucleoside <=> Nicotinate. Nicotinate D-ribonucleoside + Orthophosphate <=> Nicotinate + alpha-D-Ribose 1-phosphate + H+ (R02295, EC 2.4.2.1). Catalysed by purine-nucleoside phosphorylase: deoD (K751_01710).
Nicotinamide D-ribonucleotide <=> NAD+. ATP + Nicotinamide D-ribonucleotide <=> Diphosphate + NAD+ (R00137, EC 2.7.7.18). Catalysed by nicotinate-nucleotide adenylyltransferase: K751_00940.
NAD+ => NADP+. ATP + NAD+ <=> ADP + NADP+ (R00104, EC 2.7.1.23). Catalysed by NAD+ kinase: K751_08115.
NAD+ => Nicotinamide. NAD+ + Histone N6-acetyl-L-lysine + H2O <=> Nicotinamide + Histone-L-lysine + O-Acetyl-ADP-ribose + H+ (R10633, EC 2.3.1.286). Catalysed by NAD-dependent protein deacetylase/lipoamidase: K751_01310.
NAD+ => Nicotinamide. NAD+ + Protein N6-acetyl-L-lysine + H2O <=> Nicotinamide + Protein lysine + O-Acetyl-ADP-ribose + H+ (R10634, EC 2.3.1.286). Catalysed by NAD-dependent protein deacetylase/lipoamidase: K751_01310.
Nicotinamide D-ribonucleotide => Nicotinate D-ribonucleotide. Nicotinamide D-ribonucleotide + H2O <=> Nicotinate D-ribonucleotide + Ammonia (R02322, EC 3.5.1.42). Catalysed by nicotinamide-nucleotide amidase: K751_02675.
Nicotinamide D-ribonucleotide => Nicotinamide-beta-riboside. Nicotinamide D-ribonucleotide + H2O <=> Nicotinamide-beta-riboside + Orthophosphate (R02323, EC 3.1.3.5). Catalysed by 5'/3'-nucleotidase: K751_02805.
Nicotinamide-beta-riboside <=> Nicotinamide. Nicotinamide-beta-riboside + Orthophosphate <=> Nicotinamide + alpha-D-Ribose 1-phosphate (R02294, EC 2.4.2.1). Catalysed by purine-nucleoside phosphorylase: deoD.

This pathway is Nicotinate and nicotinamide metabolism - Helicobacter pylori UM066.
KEGG pathway hpyu00760
Class: Metabolism > Metabolism of cofactors and vitamins
